A KEGG organism pathway
Organism: Rhizobium etli bv. phaseoli IE4803 (Prokaryotes > Bacteria > Alphaproteobacteria > Rhizobium)
Derived from the reference map by orthology, which does not show that the pathway is active here.

Reaction sequence 1:
1. Pyruvate + Thiamin diphosphate => 2-(alpha-Hydroxyethyl)thiamine diphosphate. Pyruvate + Thiamin diphosphate <=> 2-(alpha-Hydroxyethyl)thiamine diphosphate + CO2 (R00014, EC 1.2.4.1). Catalysed by pyruvate dehydrogenase E1 component subunit alpha: pdhA (IE4803_CH01990); pyruvate dehydrogenase E1 component subunit beta: pdhB-1 (IE4803_CH01991).
2. 2-(alpha-Hydroxyethyl)thiamine diphosphate + Enzyme N6-(lipoyl)lysine <=> [Dihydrolipoyllysine-residue acetyltransferase] S-acetyldihydrolipoyllysine + Thiamin diphosphate (R03270, EC 1.2.4.1). Catalysed by pyruvate dehydrogenase E1 component subunit alpha: pdhA; pyruvate dehydrogenase E1 component subunit beta: pdhB-1.
3. [Dihydrolipoyllysine-residue acetyltransferase] S-acetyldihydrolipoyllysine => Acetyl-CoA + Enzyme N6-(dihydrolipoyl)lysine. Acetyl-CoA + Enzyme N6-(dihydrolipoyl)lysine <=> CoA + [Dihydrolipoyllysine-residue acetyltransferase] S-acetyldihydrolipoyllysine (R02569, EC 2.3.1.12). Catalysed by pyruvate dehydrogenase E2 component (dihydrolipoyllysine-residue acetyltransferase): pdhC-1 (IE4803_CH01992), acoC-1 (IE4803_CH03665), acoC-2 (IE4803_CH03678), pdhC-2 (IE4803_CH03692).
Alternative to steps 1-3: Pyruvate => Acetyl-CoA. Pyruvate + CoA + NAD+ <=> Acetyl-CoA + CO2 + NADH + H+ (R00209, EC 1.2.1.104). Catalysed by pyruvate dehydrogenase E1 component subunit alpha: pdhA; pyruvate dehydrogenase E1 component subunit beta: pdhB-1; dihydrolipoyl dehydrogenase: lpdA-1 (IE4803_CH01995), lpdA-2 (IE4803_CH03691), IE4803_CH04265, lpdV (IE4803_PD00073); pyruvate dehydrogenase E2 component (dihydrolipoyllysine-residue acetyltransferase): pdhC-1, acoC-1, acoC-2, pdhC-2.
4. Enzyme N6-(dihydrolipoyl)lysine <=> Enzyme N6-(lipoyl)lysine. Enzyme N6-(dihydrolipoyl)lysine + NAD+ <=> Enzyme N6-(lipoyl)lysine + NADH + H+ (R07618, EC 1.8.1.4). Catalysed by dihydrolipoyl dehydrogenase: lpdA-1, lpdA-2, IE4803_CH04265, lpdV.

Reaction sequence 2:
1. Octanoyl-[acp] => [Lipoyl-carrier protein E2]-N6-octanoyl-L-lysine. Octanoyl-[acp] + Lipoyl-carrier protein E2 <=> [Lipoyl-carrier protein E2]-N6-octanoyl-L-lysine + Acyl-carrier protein (R12427, EC 2.3.1.181). Catalysed by lipoyl(octanoyl) transferase: lipB (IE4803_CH02277).
2. [Lipoyl-carrier protein E2]-N6-octanoyl-L-lysine => Enzyme N6-(dihydrolipoyl)lysine. [Lipoyl-carrier protein E2]-N6-octanoyl-L-lysine + [Fe-S] cluster scaffold protein carrying a [4Fe-4S]2+ cluster + 2 S-Adenosyl-L-methionine + 2 Reduced [2Fe-2S] ferredoxin + 8 H+ <=> Enzyme N6-(dihydrolipoyl)lysine + [Fe-S] cluster scaffold protein + 2 Hydrogen sulfide + 4 Fe2+ + 2 L-Methionine + 2 5'-Deoxyadenosine + 2 Oxidized [2Fe-2S] ferredoxin (R12423, EC 2.8.1.8). Catalysed by lipoyl synthase: lipA-1 (IE4803_CH01998), lipA-2 (IE4803_CH03652).
3. From the substrate of step 1: Octanoyl-[acp] => [Glycine cleavage system H]-N6-octanoyl-L-lysine. Octanoyl-[acp] + Glycine cleavage system H <=> [Glycine cleavage system H]-N6-octanoyl-L-lysine + Acyl-carrier protein (R12428, EC 2.3.1.181). Catalysed by lipoyl(octanoyl) transferase: lipB.
4. [Glycine cleavage system H]-N6-octanoyl-L-lysine => Dihydrolipoylprotein. [Glycine cleavage system H]-N6-octanoyl-L-lysine + [Fe-S] cluster scaffold protein carrying a [4Fe-4S]2+ cluster + 2 S-Adenosyl-L-methionine + 2 Reduced [2Fe-2S] ferredoxin + 8 H+ <=> Dihydrolipoylprotein + [Fe-S] cluster scaffold protein + 2 Hydrogen sulfide + 4 Fe2+ + 2 L-Methionine + 2 5'-Deoxyadenosine + 2 Oxidized [2Fe-2S] ferredoxin (R12424, EC 2.8.1.8). Catalysed by lipoyl synthase: lipA-1, lipA-2.

Reaction sequence 3:
1. Glycine + Lipoylprotein <=> [Protein]-S8-aminomethyldihydrolipoyllysine + CO2 (R03425, EC 1.4.4.2). Catalysed by glycine cleavage system P protein (glycine dehydrogenase): gcvP (IE4803_CH02298).
2. [Protein]-S8-aminomethyldihydrolipoyllysine + Tetrahydrofolate <=> Dihydrolipoylprotein + 5,10-Methylenetetrahydrofolate + Ammonia (R04125, EC 2.1.2.10). Catalysed by glycine cleavage system T protein (aminomethyltransferase): gcvT (IE4803_CH02296).
3. Dihydrolipoylprotein <=> Lipoylprotein. Dihydrolipoylprotein + NAD+ <=> Lipoylprotein + NADH + H+ (R03815, EC 1.8.1.4). Catalysed by dihydrolipoyl dehydrogenase: lpdA-1, lpdA-2, IE4803_CH04265, lpdV.
4. From the substrate of step 2: Glycine + Tetrahydrofolate => Ammonia + 5,10-Methylenetetrahydrofolate. Glycine + Tetrahydrofolate + NAD+ <=> 5,10-Methylenetetrahydrofolate + Ammonia + CO2 + NADH + H+ (R01221, EC 1.4.1.27). Catalysed by glycine cleavage system P protein (glycine dehydrogenase): gcvP; dihydrolipoyl dehydrogenase: lpdA-1, lpdA-2, IE4803_CH04265, lpdV; glycine cleavage system T protein (aminomethyltransferase): gcvT; glycine cleavage system H protein: gcvH (IE4803_CH02297).

Further reactions:
Links Enzyme N6-(dihydrolipoyl)lysine + 2-Methylpropanoyl-CoA and [Dihydrolipoyllysine-residue (2-methylpropanoyl)transferase] S-(2-methylpropanoyl)dihydrolipoyllysine. 2-Methylpropanoyl-CoA + Enzyme N6-(dihydrolipoyl)lysine <=> CoA + [Dihydrolipoyllysine-residue (2-methylpropanoyl)transferase] S-(2-methylpropanoyl)dihydrolipoyllysine (R02662, EC 2.3.1.168). Catalysed by 2-oxoisovalerate dehydrogenase E2 component (dihydrolipoyl transacylase): bkdB (IE4803_PD00072).
Links Enzyme N6-(dihydrolipoyl)lysine + (S)-2-Methylbutanoyl-CoA and [Dihydrolipoyllysine-residue (2-methylpropanoyl)transferase] S-(2-methylbutanoyl)dihydrolipoyllysine. (S)-2-Methylbutanoyl-CoA + Enzyme N6-(dihydrolipoyl)lysine <=> CoA + [Dihydrolipoyllysine-residue (2-methylpropanoyl)transferase] S-(2-methylbutanoyl)dihydrolipoyllysine (R03174, EC 2.3.1.168). Catalysed by 2-oxoisovalerate dehydrogenase E2 component (dihydrolipoyl transacylase): bkdB.
Links Enzyme N6-(dihydrolipoyl)lysine + 3-Methylbutanoyl-CoA and [Dihydrolipoyllysine-residue (2-methylpropanoyl)transferase] S-(3-methylbutanoyl)dihydrolipoyllysine. 3-Methylbutanoyl-CoA + Enzyme N6-(dihydrolipoyl)lysine <=> CoA + [Dihydrolipoyllysine-residue (2-methylpropanoyl)transferase] S-(3-methylbutanoyl)dihydrolipoyllysine (R04097, EC 2.3.1.168). Catalysed by 2-oxoisovalerate dehydrogenase E2 component (dihydrolipoyl transacylase): bkdB.
2-Oxoglutarate + Thiamin diphosphate => 3-Carboxy-1-hydroxypropyl-ThPP. 2-Oxoglutarate + Thiamin diphosphate <=> 3-Carboxy-1-hydroxypropyl-ThPP + CO2 (R00621, EC 1.2.4.2). Catalysed by 2-oxoglutarate dehydrogenase E1 component: sucA (IE4803_CH04272).
3-Carboxy-1-hydroxypropyl-ThPP + Enzyme N6-(lipoyl)lysine <=> [Dihydrolipoyllysine-residue succinyltransferase] S-succinyldihydrolipoyllysine + Thiamin diphosphate (R03316, EC 1.2.4.2). Catalysed by 2-oxoglutarate dehydrogenase E1 component: sucA.
Links Thiamin diphosphate + 3-Methyl-2-oxobutanoic acid and 2-Methyl-1-hydroxypropyl-ThPP. 3-Methyl-2-oxobutanoic acid + Thiamin diphosphate <=> 2-Methyl-1-hydroxypropyl-ThPP + CO2 (R07599, EC 1.2.4.4). Catalysed by 2-oxoisovalerate dehydrogenase E1 component subunit alpha: bkdA1 (IE4803_PD00070); 2-oxoisovalerate dehydrogenase E1 component subunit beta: bkdA2 (IE4803_PD00071).
Links 2-Methyl-1-hydroxypropyl-ThPP + Enzyme N6-(lipoyl)lysine and Thiamin diphosphate + [Dihydrolipoyllysine-residue (2-methylpropanoyl)transferase] S-(2-methylpropanoyl)dihydrolipoyllysine. 2-Methyl-1-hydroxypropyl-ThPP + Enzyme N6-(lipoyl)lysine <=> [Dihydrolipoyllysine-residue (2-methylpropanoyl)transferase] S-(2-methylpropanoyl)dihydrolipoyllysine + Thiamin diphosphate (R07600, EC 1.2.4.4). Catalysed by 2-oxoisovalerate dehydrogenase E1 component subunit alpha: bkdA1; 2-oxoisovalerate dehydrogenase E1 component subunit beta: bkdA2.
Links Thiamin diphosphate + 4-Methyl-2-oxopentanoate and 3-Methyl-1-hydroxybutyl-ThPP. 4-Methyl-2-oxopentanoate + Thiamin diphosphate <=> 3-Methyl-1-hydroxybutyl-ThPP + CO2 (R07601, EC 1.2.4.4). Catalysed by 2-oxoisovalerate dehydrogenase E1 component subunit alpha: bkdA1; 2-oxoisovalerate dehydrogenase E1 component subunit beta: bkdA2.
Links 3-Methyl-1-hydroxybutyl-ThPP + Enzyme N6-(lipoyl)lysine and Thiamin diphosphate + [Dihydrolipoyllysine-residue (2-methylpropanoyl)transferase] S-(3-methylbutanoyl)dihydrolipoyllysine. 3-Methyl-1-hydroxybutyl-ThPP + Enzyme N6-(lipoyl)lysine <=> [Dihydrolipoyllysine-residue (2-methylpropanoyl)transferase] S-(3-methylbutanoyl)dihydrolipoyllysine + Thiamin diphosphate (R07602, EC 1.2.4.4). Catalysed by 2-oxoisovalerate dehydrogenase E1 component subunit alpha: bkdA1; 2-oxoisovalerate dehydrogenase E1 component subunit beta: bkdA2.
Links Thiamin diphosphate + (S)-3-Methyl-2-oxopentanoic acid and 2-Methyl-1-hydroxybutyl-ThPP. (S)-3-Methyl-2-oxopentanoic acid + Thiamin diphosphate <=> 2-Methyl-1-hydroxybutyl-ThPP + CO2 (R07603, EC 1.2.4.4). Catalysed by 2-oxoisovalerate dehydrogenase E1 component subunit alpha: bkdA1; 2-oxoisovalerate dehydrogenase E1 component subunit beta: bkdA2.
Links 2-Methyl-1-hydroxybutyl-ThPP + Enzyme N6-(lipoyl)lysine and Thiamin diphosphate + [Dihydrolipoyllysine-residue (2-methylpropanoyl)transferase] S-(2-methylbutanoyl)dihydrolipoyllysine. 2-Methyl-1-hydroxybutyl-ThPP + Enzyme N6-(lipoyl)lysine <=> [Dihydrolipoyllysine-residue (2-methylpropanoyl)transferase] S-(2-methylbutanoyl)dihydrolipoyllysine + Thiamin diphosphate (R07604, EC 1.2.4.4). Catalysed by 2-oxoisovalerate dehydrogenase E1 component subunit alpha: bkdA1; 2-oxoisovalerate dehydrogenase E1 component subunit beta: bkdA2.
[Dihydrolipoyllysine-residue succinyltransferase] S-glutaryldihydrolipoyllysine => Enzyme N6-(dihydrolipoyl)lysine + Glutaryl-CoA. Glutaryl-CoA + Enzyme N6-(dihydrolipoyl)lysine <=> CoA + [Dihydrolipoyllysine-residue succinyltransferase] S-glutaryldihydrolipoyllysine (R02571, EC 2.3.1.61). Catalysed by 2-oxoglutarate dehydrogenase E2 component (dihydrolipoamide succinyltransferase): sucB (IE4803_CH04270).
[Dihydrolipoyllysine-residue succinyltransferase] S-succinyldihydrolipoyllysine => Succinyl-CoA + Enzyme N6-(dihydrolipoyl)lysine. Succinyl-CoA + Enzyme N6-(dihydrolipoyl)lysine <=> CoA + [Dihydrolipoyllysine-residue succinyltransferase] S-succinyldihydrolipoyllysine (R02570, EC 2.3.1.61). Catalysed by 2-oxoglutarate dehydrogenase E2 component (dihydrolipoamide succinyltransferase): sucB.

The pathway described above: Lipoic acid metabolism - Rhizobium etli bv. phaseoli IE4803
KEGG pathway rep00785
Class: Metabolism > Metabolism of cofactors and vitamins

Modules complete in this genome:
Glycine cleavage system (M00621)
Pyruvate oxidation, pyruvate => acetyl-CoA (M00307)
Lipoic acid biosynthesis, plants and bacteria, octanoyl-ACP => dihydrolipoyl-E2/H (M00881)
